# Metabolic pathways - Odobenus rosmarus divergens (Pacific walrus) (part 4 of 15)
KEGG pathway oro01100
Organism: Odobenus rosmarus divergens (Pacific walrus) (Eukaryotes > Animals > Mammals > Carnivora)
Projected from a reference pathway through KEGG orthologs, so not all of it need apply to this organism.

Ascorbate biosynthesis, animals, glucose-1P => ascorbate (module M00129, complete in this genome)
(4) beta-D-Glucuronoside <=> D-Glucuronate. Reaction R01478 (GUSB, KL), as in step 3 of module M00014.
(5) D-Glucuronate <=> L-Gulonate. Reaction R01481 (AKR1A1), as in step 4 of module M00014.
(6) L-Gulonate <=> L-Gulono-1,4-lactone. L-Gulono-1,4-lactone + H2O <=> L-Gulonate (R02933, EC 3.1.1.17). Catalysed by gluconolactonase: RGN (101368599).
(7) L-Gulono-1,4-lactone => Ascorbate. L-Gulono-1,4-lactone + Oxygen <=> L-xylo-Hexulonolactone + Hydrogen peroxide (R03184, EC 1.1.3.8). Catalysed by L-gulonolactone oxidase: 101374448. Then: Ascorbate <=> L-xylo-Hexulonolactone (R00647). Non-enzymatic. Alternatively: L-Gulono-1,4-lactone + Oxygen <=> Ascorbate + Hydrogen peroxide (R10053, EC 1.1.3.8). Catalysed by L-gulonolactone oxidase: 101374448.

Tryptophan metabolism, tryptophan => kynurenine => 2-aminomuconate (module M00038, complete in this genome)
(1) L-Tryptophan <=> L-Formylkynurenine. Reaction R00678 (TDO2, IDO2, IDO1), as in step 1 of module M00912.
(2) L-Formylkynurenine <=> L-Kynurenine. Reaction R01959 (AFMID), as in step 2 of module M00912.
(3) L-Kynurenine <=> 3-Hydroxy-L-kynurenine. Reaction R01960 (KMO), as in step 3 of module M00912.
(4) 3-Hydroxy-L-kynurenine <=> 3-Hydroxyanthranilate. Reaction R02668 (KYNU), as in step 4 of module M00912.
(5) 3-Hydroxyanthranilate <=> 2-Amino-3-carboxymuconate semialdehyde. Reaction R02665 (HAAO), as in step 5 of module M00912.
(6) 2-Amino-3-carboxymuconate semialdehyde <=> 2-Aminomuconate semialdehyde. 2-Amino-3-carboxymuconate semialdehyde <=> 2-Aminomuconate semialdehyde + CO2 (R04323, EC 4.1.1.45). Catalysed by aminocarboxymuconate-semialdehyde decarboxylase: ACMSD (101379041).
(7) 2-Aminomuconate semialdehyde <=> 2-Aminomuconate. 2-Aminomuconate semialdehyde + NAD+ + H2O <=> 2-Aminomuconate + H+ + NADH (R03889, EC 1.2.1.32). Catalysed by aminomuconate-semialdehyde dehydrogenase: ALDH8A1 (101378927).

C5 isoprenoid biosynthesis, mevalonate pathway (module M00095, complete in this genome)
(1) Acetyl-CoA <=> Acetoacetyl-CoA. Reaction R00238 (ACAT1, ACAT2, ACAA2, HADHB, ACAA1), as in step 28 of module M00087.
(2) Acetoacetyl-CoA + Acetyl-CoA <=> (S)-3-Hydroxy-3-methylglutaryl-CoA. (S)-3-Hydroxy-3-methylglutaryl-CoA + CoA <=> Acetyl-CoA + H2O + Acetoacetyl-CoA (R01978, EC 2.3.3.10). Catalysed by hydroxymethylglutaryl-CoA synthase: HMGCS1 (101369895), HMGCS2 (101378034).
(3) (S)-3-Hydroxy-3-methylglutaryl-CoA <=> (R)-Mevalonate. (R)-Mevalonate + CoA + 2 NADP+ <=> (S)-3-Hydroxy-3-methylglutaryl-CoA + 2 NADPH + 2 H+ (R02082, EC 1.1.1.34). Catalysed by hydroxymethylglutaryl-CoA reductase (NADPH): HMGCR (101368294).
(4) (R)-Mevalonate <=> (R)-5-Phosphomevalonate. ATP + (R)-Mevalonate <=> ADP + (R)-5-Phosphomevalonate (R02245, EC 2.7.1.36). Catalysed by mevalonate kinase: MVK (101367435).
(5) (R)-5-Phosphomevalonate <=> (R)-5-Diphosphomevalonate. ATP + (R)-5-Phosphomevalonate <=> ADP + (R)-5-Diphosphomevalonate (R03245, EC 2.7.4.2). Catalysed by phosphomevalonate kinase: PMVK (101374602).
(6) (R)-5-Diphosphomevalonate <=> Isopentenyl diphosphate. ATP + (R)-5-Diphosphomevalonate <=> ADP + Orthophosphate + Isopentenyl diphosphate + CO2 (R01121, EC 4.1.1.33). Catalysed by diphosphomevalonate decarboxylase: MVD (101365033).
(7) Isopentenyl diphosphate <=> Dimethylallyl diphosphate (R01123, EC 5.3.3.2). Catalysed by isopentenyl-diphosphate Delta-isomerase: IDI1 (101370766).

Steroid hormone biosynthesis, cholesterol => pregnenolone => progesterone (module M00107, complete in this genome)
(1) Cholesterol <=> 20alpha-Hydroxycholesterol. Cholesterol + Oxygen + 2 H+ + 2 Reduced adrenal ferredoxin <=> 20alpha-Hydroxycholesterol + H2O + 2 Oxidized adrenal ferredoxin (R01454, EC 1.14.15.6). Catalysed by cholesterol monooxygenase (side-chain-cleaving): 101384815.
(2) 20alpha-Hydroxycholesterol <=> 20alpha,22beta-Dihydroxycholesterol. 20alpha-Hydroxycholesterol + Oxygen + 2 Reduced adrenal ferredoxin + 2 H+ <=> 20alpha,22beta-Dihydroxycholesterol + H2O + 2 Oxidized adrenal ferredoxin (R04854, EC 1.14.15.6). Catalysed by cholesterol monooxygenase (side-chain-cleaving): 101384815.
(3) From the substrate of step 1: Cholesterol <=> 22(R)-Hydroxycholesterol. Cholesterol + Oxygen + 2 Reduced adrenal ferredoxin + 2 H+ <=> 22(R)-Hydroxycholesterol + H2O + 2 Oxidized adrenal ferredoxin (R02723, EC 1.14.15.6). Catalysed by cholesterol monooxygenase (side-chain-cleaving): 101384815.
(4) 22(R)-Hydroxycholesterol <=> 20alpha,22beta-Dihydroxycholesterol. 22(R)-Hydroxycholesterol + Oxygen + 2 Reduced adrenal ferredoxin + 2 H+ <=> 20alpha,22beta-Dihydroxycholesterol + H2O + 2 Oxidized adrenal ferredoxin (R04855, EC 1.14.15.6). Catalysed by cholesterol monooxygenase (side-chain-cleaving): 101384815.
(5) 20alpha,22beta-Dihydroxycholesterol <=> Pregnenolone. 20alpha,22beta-Dihydroxycholesterol + Oxygen + 2 Reduced adrenal ferredoxin + 2 H+ <=> 4-Methylpentanal + Pregnenolone + 2 H2O + 2 Oxidized adrenal ferredoxin (R03933, EC 1.14.15.6). Catalysed by cholesterol monooxygenase (side-chain-cleaving): 101384815.
(6) Pregnenolone <=> Progesterone. Pregnenolone + NAD+ <=> Progesterone + NADH + H+ (R02216, EC 1.1.1.145, 5.3.3.1). Catalysed by 3beta-hydroxy-Delta5-steroid dehydrogenase / steroid Delta-isomerase: 101378904.

C19/C18-Steroid hormone biosynthesis, pregnenolone => androstenedione => estrone (module M00110, complete in this genome)
(1) Pregnenolone <=> 17alpha-Hydroxypregnenolone. Reaction R03783 (101384623), as in step 1 of module M00977.
(2) 17alpha-Hydroxypregnenolone <=> Dehydroepiandrosterone. 17alpha-Hydroxypregnenolone + [Reduced NADPH---hemoprotein reductase] + Oxygen <=> Dehydroepiandrosterone + Acetate + [Oxidized NADPH---hemoprotein reductase] + H2O (R08517, EC 1.14.14.32). Catalysed by steroid 17alpha-monooxygenase / 17alpha-hydroxyprogesterone deacetylase: 101384623.
(3) Dehydroepiandrosterone <=> Androstenedione. Dehydroepiandrosterone + NAD+ <=> Androstenedione + NADH + H+ (R01837, EC 1.1.1.145, 5.3.3.1). Catalysed by 3beta-hydroxy-Delta5-steroid dehydrogenase / steroid Delta-isomerase: 101378904.
(4) Androstenedione <=> 19-Hydroxyandrost-4-ene-3,17-dione. Androstenedione + [Reduced NADPH---hemoprotein reductase] + Oxygen <=> 19-Hydroxyandrost-4-ene-3,17-dione + [Oxidized NADPH---hemoprotein reductase] + H2O (R01840, EC 1.14.14.14). Catalysed by aromatase: 101383271.
(5) 19-Hydroxyandrost-4-ene-3,17-dione <=> 19-Oxoandrost-4-ene-3,17-dione. 19-Hydroxyandrost-4-ene-3,17-dione + [Reduced NADPH---hemoprotein reductase] + Oxygen <=> 19-Oxoandrost-4-ene-3,17-dione + [Oxidized NADPH---hemoprotein reductase] + 2 H2O (R04759, EC 1.14.14.14). Catalysed by aromatase: 101383271.
(6) 19-Oxoandrost-4-ene-3,17-dione <=> Estrone. 19-Oxoandrost-4-ene-3,17-dione + Oxygen + [Reduced NADPH---hemoprotein reductase] <=> Estrone + Formate + [Oxidized NADPH---hemoprotein reductase] + H2O (R02351, EC 1.14.14.14). Catalysed by aromatase: 101383271.

Pyrimidine degradation, uracil => beta-alanine, thymine => 3-aminoisobutanoate (module M00046, complete in this genome)
(1) Uracil <=> 5,6-Dihydrouracil. 5,6-Dihydrouracil + NADP+ <=> Uracil + NADPH + H+ (R00978, EC 1.3.1.2). Catalysed by dihydropyrimidine dehydrogenase (NADP+): DPYD (101365435).
(2) 5,6-Dihydrouracil <=> 3-Ureidopropionate. 5,6-Dihydrouracil + H2O <=> 3-Ureidopropionate (R02269, EC 3.5.2.2). Catalysed by dihydropyrimidinase: DPYS (101375656).
(3) 3-Ureidopropionate <=> beta-Alanine. 3-Ureidopropionate + H2O <=> beta-Alanine + CO2 + Ammonia (R00905, EC 3.5.1.6). Catalysed by beta-ureidopropionase: UPB1 (101380680).
(4) New starting compound: Thymine <=> (R)-5,6-Dihydrothymine. (R)-5,6-Dihydrothymine + NADP+ <=> Thymine + NADPH + H+ (R01415, EC 1.3.1.2). Catalysed by dihydropyrimidine dehydrogenase (NADP+): DPYD.
(5) (R)-5,6-Dihydrothymine <=> (R)-3-Ureidoisobutyrate. (R)-5,6-Dihydrothymine + H2O <=> (R)-3-Ureidoisobutyrate (R03055, EC 3.5.2.2). Catalysed by dihydropyrimidinase: DPYS.
(6) (R)-3-Ureidoisobutyrate <=> (R)-3-Amino-2-methylpropanoate. (R)-3-Ureidoisobutyrate + H2O <=> (R)-3-Amino-2-methylpropanoate + CO2 + Ammonia (R04666, EC 3.5.1.6). Catalysed by beta-ureidopropionase: UPB1.

O-glycan biosynthesis, mucin type core (module M00056, complete in this genome)
(1) [Protein]-L-serine + UDP-N-acetyl-D-galactosamine <=> Tn antigen. UDP-N-acetyl-D-galactosamine + [Protein]-L-serine <=> UDP + Tn antigen (R05907, EC 2.4.1.41). Catalysed by polypeptide N-acetylgalactosaminyltransferase: GALNT9 (101362611), GALNT11 (101365322), GALNT18 (101365668), GALNTL5 (101368452), GALNTL6 (101368784), GALNT7 (101369687), GALNT16 (101370299), GALNT2 (101372692), GALNT10 (101373005), GALNT1 (101373831), GALNT14 (101375106), GALNT3 (101377665), GALNT6 (101378262), GALNT12 (101378877), GALNT15 (101378957), GALNT17 (101379927), GALNT8 (101381929), GALNT13 (101383058), GALNT5 (101386549), GALNT4 (105757044).
(2) Tn antigen <=> Thomsen-Friedenreich antigen. UDP-D-galactose + Tn antigen <=> UDP + Thomsen-Friedenreich antigen (R05908, EC 2.4.1.122). Catalysed by glycoprotein-N-acetylgalactosamine 3-beta-galactosyltransferase: C1GALT1 (101378420); C1GALT1-specific chaperone 1: C1GALT1C1 (101379245), C1GALT1C1L (105757396).
(3) Thomsen-Friedenreich antigen <=> (Gal)1 (GalNAc)1 (GlcNAc)1 (Ser/Thr)1. UDP-N-acetyl-D-glucosamine + Thomsen-Friedenreich antigen <=> UDP + G00025 (R05912, EC 2.4.1.102). Catalysed by beta-1,3-galactosyl-O-glycosyl-glycoprotein beta-1,6-N-acetylglucosaminyltransferase: GCNT1 (101386761); N-acetylglucosaminyltransferase 3, mucin type: GCNT3 (101383499); beta-1,6-N-acetylglucosaminyltransferase 4: GCNT4 (101373994).
(4) From the product of step 1: Tn antigen <=> (GalNAc)1 (GlcNAc)1 (Ser/Thr)1. UDP-N-acetyl-D-glucosamine + Tn antigen <=> UDP + G00028 (R05909, EC 2.4.1.147). Catalysed by acetylgalactosaminyl-O-glycosyl-glycoprotein beta-1,3-N-acetylglucosaminyltransferase: B3GNT6 (101364432).
(5) (GalNAc)1 (GlcNAc)1 (Ser/Thr)1 <=> (GalNAc)1 (GlcNAc)2 (Ser/Thr)1. UDP-N-acetyl-D-glucosamine + G00028 <=> UDP + G00029 (R05915, EC 2.4.1.148). Catalysed by N-acetylglucosaminyltransferase 3, mucin type: GCNT3.
(6) From the product of step 1: Tn antigen <=> (GalNAc)1 (GlcNAc)1 (Ser/Thr)1. UDP-N-acetyl-D-glucosamine + Tn antigen <=> UDP + G00031 (R05910, EC 2.4.1.102). Catalysed by beta-1,3-galactosyl-O-glycosyl-glycoprotein beta-1,6-N-acetylglucosaminyltransferase: GCNT1.

Tyrosine degradation, tyrosine => homogentisate (module M00044, complete in this genome)
(1) L-Tyrosine <=> 3-(4-Hydroxyphenyl)pyruvate. L-Tyrosine + 2-Oxoglutarate <=> 3-(4-Hydroxyphenyl)pyruvate + L-Glutamate (R00734, EC 2.6.1.1, 2.6.1.5). Catalysed by tyrosine aminotransferase: TAT; aspartate aminotransferase, cytoplasmic: GOT1 (101385088), GOT1L1 (101386147); aspartate aminotransferase, mitochondrial: GOT2 (101384960). Alternatively: L-Tyrosine + H2O + Oxygen <=> 3-(4-Hydroxyphenyl)pyruvate + Ammonia + Hydrogen peroxide (R00729, EC 1.4.3.2). Catalysed by L-amino-acid oxidase: IL4I1 (101367095), 101374427.
(2) 3-(4-Hydroxyphenyl)pyruvate <=> Homogentisate. 3-(4-Hydroxyphenyl)pyruvate + Oxygen <=> Homogentisate + CO2 (R02521, EC 1.13.11.27). Catalysed by 4-hydroxyphenylpyruvate dioxygenase: HPD (101370185).
(3) Homogentisate <=> 4-Maleylacetoacetate. Homogentisate + Oxygen <=> 4-Maleylacetoacetate (R02519, EC 1.13.11.5). Catalysed by homogentisate 1,2-dioxygenase: HGD (101368834).
(4) 4-Maleylacetoacetate <=> 4-Fumarylacetoacetate (R03181, EC 5.2.1.2). Catalysed by maleylacetoacetate isomerase: GSTZ1 (101383761).
(5) 4-Fumarylacetoacetate <=> Acetoacetate + Fumarate. Acetoacetate + Fumarate <=> 4-Fumarylacetoacetate + H2O (R01364, EC 3.7.1.2). Catalysed by fumarylacetoacetase: FAH (101383485).

Tetrahydrobiopterin biosynthesis, GTP => BH4 (module M00842, complete in this genome)
(1) GTP <=> Formamidopyrimidine nucleoside triphosphate. GTP + H2O <=> Formamidopyrimidine nucleoside triphosphate (R00428, EC 3.5.4.16). Catalysed by GTP cyclohydrolase IA: GCH1 (101383108).
(2) Formamidopyrimidine nucleoside triphosphate <=> 2,5-Diaminopyrimidine nucleoside triphosphate. Formamidopyrimidine nucleoside triphosphate + H2O <=> 2,5-Diaminopyrimidine nucleoside triphosphate + Formate (R05046, EC 3.5.4.16). Catalysed by GTP cyclohydrolase IA: GCH1.
(3) 2,5-Diaminopyrimidine nucleoside triphosphate <=> 2,5-Diamino-6-(5'-triphosphoryl-3',4'-trihydroxy-2'-oxopentyl)-amino-4-oxopyrimidine (R05048, EC 3.5.4.16). Catalysed by GTP cyclohydrolase IA: GCH1.
(4) 2,5-Diamino-6-(5'-triphosphoryl-3',4'-trihydroxy-2'-oxopentyl)-amino-4-oxopyrimidine <=> 7,8-Dihydroneopterin 3'-triphosphate. 7,8-Dihydroneopterin 3'-triphosphate + H2O <=> 2,5-Diamino-6-(5'-triphosphoryl-3',4'-trihydroxy-2'-oxopentyl)-amino-4-oxopyrimidine (R04639, EC 3.5.4.16). Catalysed by GTP cyclohydrolase IA: GCH1.
(5) 7,8-Dihydroneopterin 3'-triphosphate <=> 6-Pyruvoyltetrahydropterin. 7,8-Dihydroneopterin 3'-triphosphate <=> 6-Pyruvoyltetrahydropterin + Triphosphate (R04286, EC 4.2.3.12). Catalysed by 6-pyruvoyltetrahydropterin/6-carboxytetrahydropterin synthase: PTS (101368877).
(6) 6-Pyruvoyltetrahydropterin <=> Tetrahydrobiopterin. Tetrahydrobiopterin + 2 NADP+ <=> 6-Pyruvoyltetrahydropterin + 2 NADPH + 2 H+ (R08208, EC 1.1.1.153). Catalysed by sepiapterin reductase: SPR (101368131).

Pyrimidine deoxyribonucleotide biosynthesis, UDP => dTTP (module M00938, complete in this genome)
(1) UDP <=> dUDP. Reaction R02018 (RRM1, RRM2, RRM2B, 101386058, 101386612), as in step 7 of module M00053.
(2) dUDP <=> dUTP. Reaction R02331 (NME7, NME3, NME6, NME4, 101381906, 105757063, AK9), as in step 8 of module M00053.
(3) dUTP <=> dUMP. dUTP + H2O <=> dUMP + Diphosphate (R02100, EC 3.6.1.23). Catalysed by dUTP diphosphatase: 101365899, DUT (101374664).
(4) dUMP <=> dTMP. dUMP + 5,10-Methylenetetrahydrofolate <=> Dihydrofolate + dTMP (R02101, EC 2.1.1.45). Catalysed by thymidylate synthase: TYMS (101384557).
(5) dTMP <=> dTDP. ATP + dTMP <=> ADP + dTDP (R02094, EC 2.7.4.9). Catalysed by dTMP kinase: DTYMK (101365249).
(6) dTDP <=> dTTP. ATP + dTDP <=> ADP + dTTP (R02093, EC 2.7.4.6). Catalysed by nucleoside-diphosphate kinase: NME7, NME3, NME6, NME4, 101381906, 105757063; adenylate/nucleoside-diphosphate kinase: AK9.

C19-Steroid hormone biosynthesis, pregnenolone => testosterone => dihydrotestosterone (module M00976, complete in this genome)
(1) Pregnenolone <=> 17alpha-Hydroxypregnenolone. Reaction R03783 (101384623), as in step 1 of module M00977.
(2) 17alpha-Hydroxypregnenolone <=> Dehydroepiandrosterone. Reaction R08517 (101384623), as in step 2 of module M00110.
(3) Dehydroepiandrosterone <=> Androstenedione. Reaction R01837 (101378904), as in step 3 of module M00110.
(4) Androstenedione <=> Testosterone. Testosterone + NAD+ <=> Androstenedione + NADH + H+ (R01836, EC 1.1.1.239, 1.1.1.51). Catalysed by aldo-keto reductase family 1 member C3: 101377633, 101379669; 17beta-estradiol 17-dehydrogenase / 3alpha(17beta)-hydroxysteroid dehydrogenase (NAD+): HSD17B2 (101379076); 17beta-estradiol 17-dehydrogenase / all-trans-retinol dehydrogenase (NAD+) / 3alpha(17beta)-hydroxysteroid dehydrogenase (NAD+): HSD17B6; 17beta-estradiol 17-dehydrogenase / 3alpha(17beta)-hydroxysteroid dehydrogenase (NAD+) / 3-oxoacyl-[acyl-carrier protein] reductase alpha subunit: HSD17B8 (101374521). Alternatively: Testosterone + NADP+ <=> Androstenedione + NADPH + H+ (R01838, EC 1.1.1.51, 1.1.1.64). Catalysed by aldo-keto reductase family 1 member C3: 101377633, 101379669; testosterone 17beta-dehydrogenase (NADP+): HSD17B3.
(5) Testosterone <=> Dihydrotestosterone. Dihydrotestosterone + NADP+ <=> Testosterone + NADPH + H+ (R02497, EC 1.3.1.22). Catalysed by 3-oxo-5-alpha-steroid 4-dehydrogenase 1: SRD5A1; 3-oxo-5-alpha-steroid 4-dehydrogenase 2: SRD5A2 (101376466); 3-oxo-5-alpha-steroid 4-dehydrogenase 3 / polyprenol reductase: SRD5A3 (101370876).

C21-Steroid hormone biosynthesis, progesterone => cortisol/cortisone (module M00109, complete in this genome)
(1) Progesterone <=> 17alpha-Hydroxyprogesterone. Progesterone + [Reduced NADPH---hemoprotein reductase] + Oxygen <=> 17alpha-Hydroxyprogesterone + [Oxidized NADPH---hemoprotein reductase] + H2O (R02211, EC 1.14.14.19). Catalysed by steroid 17alpha-monooxygenase / 17alpha-hydroxyprogesterone deacetylase: 101384623.
(2) 17alpha-Hydroxyprogesterone <=> 11-Deoxycortisol. 17alpha-Hydroxyprogesterone + [Reduced NADPH---hemoprotein reductase] + Oxygen <=> 11-Deoxycortisol + [Oxidized NADPH---hemoprotein reductase] + H2O (R03326, EC 1.14.14.16). Catalysed by steroid 21-monooxygenase: 101381142.
(3) 11-Deoxycortisol <=> Cortisol. 11-Deoxycortisol + 2 Reduced ferredoxin + Oxygen + 2 H+ <=> Cortisol + 2 Oxidized ferredoxin + H2O (R02843, EC 1.14.15.4). Catalysed by steroid 11beta-monooxygenase: 101364874.
(4) Cortisol <=> Cortisone. Cortisol + NAD+ <=> Cortisone + NADH + H+ (R02834, EC 1.1.1.-). Catalysed by corticosteroid 11-beta-dehydrogenase isozyme 2: HSD11B2 (101363668). Alternatively: Cortisol + NADP+ <=> Cortisone + NADPH + H+ (R02836, EC 1.1.1.146). Catalysed by corticosteroid 11-beta-dehydrogenase isozyme 1: HSD11B1L (101367811), HSD11B1 (101369340).

Urea cycle (module M00029, complete in this genome)
(1) Ammonia <=> Carbamoyl phosphate. 2 ATP + Ammonia + CO2 + H2O <=> 2 ADP + Orthophosphate + Carbamoyl phosphate (R00149, EC 6.3.4.16). Catalysed by carbamoyl-phosphate synthase (ammonia): CPS1 (101371212).
(2) Carbamoyl phosphate + L-Ornithine <=> L-Citrulline. Carbamoyl phosphate + L-Ornithine <=> Orthophosphate + L-Citrulline (R01398, EC 2.1.3.3). Catalysed by ornithine carbamoyltransferase: OTC (101381938).
(3) L-Citrulline + L-Aspartate <=> N-(L-Arginino)succinate. ATP + L-Citrulline + L-Aspartate <=> AMP + Diphosphate + N-(L-Arginino)succinate (R01954, EC 6.3.4.5). Catalysed by argininosuccinate synthase: ASS1 (101372033).
(4) N-(L-Arginino)succinate <=> L-Arginine + Fumarate. N-(L-Arginino)succinate <=> Fumarate + L-Arginine (R01086, EC 4.3.2.1). Catalysed by argininosuccinate lyase: ASL (101364906).
(5) L-Arginine <=> L-Ornithine + Urea. L-Arginine + H2O <=> L-Ornithine + Urea (R00551, EC 3.5.3.1). Catalysed by arginase: ARG2 (101365270), ARG1 (101370993).

Guanine ribonucleotide biosynthesis, IMP => GDP,GTP (module M00050, complete in this genome)
(1) IMP <=> Xanthosine 5'-phosphate. IMP + NAD+ + H2O <=> Xanthosine 5'-phosphate + NADH + H+ (R01130, EC 1.1.1.205). Catalysed by IMP dehydrogenase: IMPDH1 (101362606), IMPDH2 (101378451).
(2) Xanthosine 5'-phosphate <=> GMP. ATP + Xanthosine 5'-phosphate + Ammonia <=> AMP + Diphosphate + GMP (R01230, EC 6.3.5.2). Catalysed by GMP synthase (glutamine-hydrolysing): GMPS (101363575). Alternatively: ATP + Xanthosine 5'-phosphate + L-Glutamine + H2O <=> AMP + Diphosphate + GMP + L-Glutamate (R01231, EC 6.3.5.2). Catalysed by GMP synthase (glutamine-hydrolysing): GMPS.
(3) GMP <=> GDP. ATP + GMP <=> ADP + GDP (R00332, EC 2.7.4.8). Catalysed by guanylate kinase: GUK1 (101378285).
(4) GDP <=> GTP. ATP + GDP <=> ADP + GTP (R00330, EC 2.7.4.6). Catalysed by nucleoside-diphosphate kinase: NME7, NME3, NME6, NME4, 101381906, 105757063; adenylate/nucleoside-diphosphate kinase: AK9.

Pyrimidine ribonucleotide biosynthesis, UMP => UDP/UTP,CDP/CTP (module M00052, complete in this genome)
(1) UMP <=> UDP. ATP + UMP <=> ADP + UDP (R00158, EC 2.7.4.14). Catalysed by UMP-CMP kinase: 101371928, CMPK1 (101378888); UMP-CMP kinase 2, mitochondrial: CMPK2 (101382525).
(2) UDP <=> UTP. ATP + UDP <=> ADP + UTP (R00156, EC 2.7.4.6). Catalysed by nucleoside-diphosphate kinase: NME7, NME3, NME6, NME4, 101381906, 105757063; adenylate/nucleoside-diphosphate kinase: AK9.
(3) UTP <=> CTP. ATP + UTP + Ammonia <=> ADP + Orthophosphate + CTP (R00571, EC 6.3.4.2). Catalysed by CTP synthase: CTPS1 (101372105), CTPS2 (101373306). Alternatively: ATP + UTP + L-Glutamine + H2O <=> ADP + Orthophosphate + CTP + L-Glutamate (R00573, EC 6.3.4.2). Catalysed by CTP synthase: CTPS1, CTPS2.
(4) CTP <=> CDP. ATP + CDP <=> ADP + CTP (R00570, EC 2.7.4.6). Catalysed by nucleoside-diphosphate kinase: NME7, NME3, NME6, NME4, 101381906, 105757063; adenylate/nucleoside-diphosphate kinase: AK9.

C1-unit interconversion, eukaryotes (module M00141, complete in this genome)
(1) Tetrahydrofolate <=> 5,10-Methylenetetrahydrofolate. 5,10-Methylenetetrahydrofolate + Glycine + H2O <=> Tetrahydrofolate + L-Serine (R00945, EC 2.1.2.1). Catalysed by glycine hydroxymethyltransferase: SHMT1 (101369235), SHMT2 (101376812).
(2) 5,10-Methylenetetrahydrofolate <=> 5,10-Methenyltetrahydrofolate. 5,10-Methylenetetrahydrofolate + NADP+ <=> 5,10-Methenyltetrahydrofolate + NADPH (R01220, EC 1.5.1.5). Catalysed by methylenetetrahydrofolate dehydrogenase (NADP+) / methenyltetrahydrofolate cyclohydrolase / formyltetrahydrofolate synthetase: MTHFD1 (101381197). Alternatively: 5,10-Methylenetetrahydrofolate + NAD+ <=> 5,10-Methenyltetrahydrofolate + NADH (R01218, EC 1.5.1.15). Catalysed by methylenetetrahydrofolate dehydrogenase(NAD+) / 5,10-methenyltetrahydrofolate cyclohydrolase: MTHFD2L (101365960), MTHFD2 (101375555).
(3) 5,10-Methenyltetrahydrofolate <=> 10-Formyltetrahydrofolate. 5,10-Methenyltetrahydrofolate + H2O <=> 10-Formyltetrahydrofolate + H+ (R01655, EC 3.5.4.9). Catalysed by methylenetetrahydrofolate dehydrogenase (NADP+) / methenyltetrahydrofolate cyclohydrolase / formyltetrahydrofolate synthetase: MTHFD1; methylenetetrahydrofolate dehydrogenase(NAD+) / 5,10-methenyltetrahydrofolate cyclohydrolase: MTHFD2L, MTHFD2.
(4) 10-Formyltetrahydrofolate <=> Tetrahydrofolate. Tetrahydrofolate + Formate + ATP <=> ADP + Orthophosphate + 10-Formyltetrahydrofolate (R00943, EC 6.3.4.3). Catalysed by methylenetetrahydrofolate dehydrogenase (NADP+) / methenyltetrahydrofolate cyclohydrolase / formyltetrahydrofolate synthetase: MTHFD1; monofunctional C1-tetrahydrofolate synthase, mitochondrial: MTHFD1L (101377610).

Catecholamine biosynthesis, tyrosine => dopamine => noradrenaline => adrenaline (module M00042, complete in this genome)
(1) L-Tyrosine <=> 3,4-Dihydroxy-L-phenylalanine. L-Tyrosine + Oxygen <=> 3,4-Dihydroxy-L-phenylalanine + H2O (R00731, EC 1.14.18.1). Catalysed by tyrosinase: TYR (101363864). Alternatively: Tetrahydrobiopterin + L-Tyrosine + Oxygen <=> 3,4-Dihydroxy-L-phenylalanine + Dihydrobiopterin + H2O (R01815, EC 1.14.16.2). Catalysed by tyrosine 3-monooxygenase: TH (101384343).
(2) 3,4-Dihydroxy-L-phenylalanine <=> Dopamine. 3,4-Dihydroxy-L-phenylalanine <=> Dopamine + CO2 (R02080, EC 4.1.1.28). Catalysed by aromatic-L-amino-acid/L-tryptophan decarboxylase: DDC (101364177).
(3) Dopamine <=> L-Noradrenaline. Dopamine + 2 Ascorbate + Oxygen <=> L-Noradrenaline + 2 Monodehydroascorbate + H2O (R02535, EC 1.14.17.1). Catalysed by dopamine beta-monooxygenase: DBH (101362871).
(4) L-Noradrenaline <=> L-Adrenaline. S-Adenosyl-L-methionine + L-Noradrenaline <=> S-Adenosyl-L-homocysteine + L-Adrenaline (R02533, EC 2.1.1.28). Catalysed by phenylethanolamine N-methyltransferase: PNMT (101365469).

Coenzyme A biosynthesis, pantothenate => CoA (module M00120, complete in this genome)
(1) Pantothenate <=> D-4'-Phosphopantothenate. ATP + Pantothenate <=> ADP + D-4'-Phosphopantothenate (R03018, EC 2.7.1.33). Catalysed by type II pantothenate kinase: PANK1 (101366990), PANK2 (101368032), PANK3 (101384743).
(2) D-4'-Phosphopantothenate <=> (R)-4'-Phosphopantothenoyl-L-cysteine. ATP + D-4'-Phosphopantothenate + L-Cysteine <=> AMP + Diphosphate + (R)-4'-Phosphopantothenoyl-L-cysteine (R04230, EC 6.3.2.51). Catalysed by phosphopantothenate---cysteine ligase (ATP): PPCS (101367565).
(3) (R)-4'-Phosphopantothenoyl-L-cysteine <=> Pantetheine 4'-phosphate. (R)-4'-Phosphopantothenoyl-L-cysteine <=> Pantetheine 4'-phosphate + CO2 (R03269, EC 4.1.1.36). Catalysed by phosphopantothenoylcysteine decarboxylase: PPCDC (101379057).
(4) Pantetheine 4'-phosphate <=> Dephospho-CoA. ATP + Pantetheine 4'-phosphate <=> Diphosphate + Dephospho-CoA (R03035, EC 2.7.7.3). Catalysed by phosphopantetheine adenylyltransferase / dephospho-CoA kinase: COASY (101375788).
(5) Dephospho-CoA <=> CoA. ATP + Dephospho-CoA <=> ADP + CoA (R00130, EC 2.7.1.24). Catalysed by phosphopantetheine adenylyltransferase / dephospho-CoA kinase: COASY.

Sphingosine biosynthesis (module M00099, complete in this genome)
(1) Palmitoyl-CoA <=> 3-Dehydrosphinganine. Palmitoyl-CoA + L-Serine <=> 3-Dehydrosphinganine + CoA + CO2 (R01281, EC 2.3.1.50). Catalysed by serine palmitoyltransferase: SPTLC1 (101377713), SPTLC2 (101382423), SPTLC3 (101386945).
(2) 3-Dehydrosphinganine <=> Sphinganine. Sphinganine + NADP+ <=> 3-Dehydrosphinganine + NADPH + H+ (R02978, EC 1.1.1.102). Catalysed by 3-dehydrosphinganine reductase: KDSR (101372557).
(3) Sphinganine <=> Dihydroceramide. Acyl-CoA + Sphinganine <=> CoA + Dihydroceramide (R06517, EC 2.3.1.291, 2.3.1.297, 2.3.1.298, 2.3.1.299). Catalysed by sphingoid base N-stearoyltransferase: CERS1 (101380694); sphingoid base N-palmitoyltransferase: CERS6 (101373517), CERS5 (101384709); very-long-chain ceramide synthase: CERS2 (101372787), CERS4 (101379762); very-long-chain ceramide synthase / ultra-long-chain ceramide synthase: CERS3 (101381953).
(4) Dihydroceramide <=> N-Acylsphingosine. Dihydroceramide + 2 Ferrocytochrome b5 + Oxygen + 2 H+ <=> N-Acylsphingosine + 2 Ferricytochrome b5 + 2 H2O (R06519, EC 1.14.19.17). Catalysed by sphingolipid 4-desaturase/C4-monooxygenase: DEGS1 (101365656), DEGS2 (101366847).
(5) N-Acylsphingosine <=> Sphingosine. N-Acylsphingosine + H2O <=> Fatty acid + Sphingosine (R01494, EC 3.5.1.23). Catalysed by alkaline ceramidase: ACER1 (101363287), ACER2 (101377033); acid ceramidase: ASAH1 (101384361); neutral ceramidase: ASAH2 (101371027).

N-glycan precursor trimming (module M00073, complete in this genome)
(1) (Glc)3 (GlcNAc)2 (Man)9 (Asn)1 <=> (Glc)2 (GlcNAc)2 (Man)9 (Asn)1. H2O + G00009 <=> beta-D-Glucose + G00171 (R05979, EC 3.2.1.106). Catalysed by mannosyl-oligosaccharide glucosidase: MOGS (101380088).
(2) (Glc)2 (GlcNAc)2 (Man)9 (Asn)1 <=> (Glc)1 (GlcNAc)2 (Man)9 (Asn)1. H2O + G00171 <=> D-Glucose + G00010 (R05980, EC 3.2.1.207). Catalysed by mannosyl-oligosaccharide alpha-1,3-glucosidase: GANAB (101373409).
(3) (Glc)1 (GlcNAc)2 (Man)9 (Asn)1 <=> (GlcNAc)2 (Man)9 (Asn)1. H2O + G00010 <=> D-Glucose + G00011 (R05981, EC 3.2.1.207). Catalysed by mannosyl-oligosaccharide alpha-1,3-glucosidase: GANAB.
(4) (GlcNAc)2 (Man)9 (Asn)1 <=> (GlcNAc)2 (Man)8 (Asn)1. H2O + G00011 <=> D-Mannose + G10694 (R06722, EC 3.2.1.209). Catalysed by endoplasmic reticulum Man9GlcNAc2 1,2-alpha-mannosidase: 101377733, 101380090, 101380385.
(5) (GlcNAc)2 (Man)8 (Asn)1 <=> (GlcNAc)2 (Man)5 (Asn)1. G10694 + 3 H2O <=> G00012 + 3 D-Mannose (R12479, EC 3.2.1.113). Catalysed by mannosyl-oligosaccharide alpha-1,2-mannosidase: MAN1A2 (101364359), MAN1A1 (101378145), MAN1C1 (101382672).

Keratan sulfate degradation (module M00079, complete in this genome)
(1) Keratan sulfate <=> (Gal)2 (GlcNAc)2 (S)3. Reaction R07805. No gene is listed for this step.
(2) (Gal)2 (GlcNAc)2 (S)3 <=> (Gal)2 (GlcNAc)2 (S)2. G01945 + H2O <=> G01977 + Sulfate (R07806, EC 3.1.6.4). Catalysed by N-acetylgalactosamine-6-sulfatase: GALNS (101366420).
(3) (Gal)2 (GlcNAc)2 (S)2 <=> (Gal)1 (GlcNAc)2 (S)2. G01977 + H2O <=> G13073 + D-Galactose (R07807, EC 3.2.1.23). Catalysed by beta-galactosidase: GLB1 (101367677).
(4) (Gal)1 (GlcNAc)2 (S)2 <=> (Gal)1 (GlcNAc)2 (S)1. G13073 + H2O <=> G13074 + Sulfate (R07808, EC 3.1.6.14). Catalysed by N-acetylglucosamine-6-sulfatase: GNS.
(5) (Gal)1 (GlcNAc)2 (S)1 <=> (Gal)1 (GlcNAc)1 (S)1. G13074 + H2O <=> G01391 + N-Acetyl-D-glucosamine (R07809, EC 3.2.1.52). Catalysed by hexosaminidase: HEXB (101372553), HEXA (101380281).
- Alternative to steps 4-5: (Gal)1 (GlcNAc)2 (S)2 <=> (Gal)1 (GlcNAc)1 (S)1. G13073 + H2O <=> G01391 + N-Acetyl-D-glucosamine 6-sulfate (R07810, EC 3.2.1.52). Catalysed by hexosaminidase: HEXB, HEXA.

Molybdenum cofactor biosynthesis, GTP => molybdenum cofactor (module M00880, complete in this genome)
(1) GTP <=> (8S)-3',8-Cyclo-7,8-dihydroguanosine 5'-triphosphate. GTP + S-Adenosyl-L-methionine + Reduced acceptor <=> (8S)-3',8-Cyclo-7,8-dihydroguanosine 5'-triphosphate + 5'-Deoxyadenosine + L-Methionine + Acceptor (R09394, EC 4.1.99.22). Catalysed by GTP 3',8-cyclase / cyclic pyranopterin monophosphate synthase: MOCS1 (101375067).
(2) (8S)-3',8-Cyclo-7,8-dihydroguanosine 5'-triphosphate <=> Precursor Z. (8S)-3',8-Cyclo-7,8-dihydroguanosine 5'-triphosphate + H2O <=> Precursor Z + Diphosphate (R11372, EC 4.6.1.17). Catalysed by GTP 3',8-cyclase / cyclic pyranopterin monophosphate synthase: MOCS1.
(3) Precursor Z <=> Molybdopterin. Precursor Z + 2 Thiocarboxy-[sulfur-carrier protein] <=> Molybdopterin + 2 Sulfur-carrier protein (R09395, EC 2.8.1.12). Catalysed by molybdopterin synthase catalytic subunit: MOCS2 (101375885).
(4) Molybdopterin <=> Adenylated molybdopterin. ATP + Molybdopterin <=> Diphosphate + Adenylated molybdopterin (R09726, EC 2.7.7.75). Catalysed by gephyrin: GPHN (101386178).
